bin91.mdl (vicru93/Community-scale-metabolic-modelling-in-AD): Transport
Organism: an organism or community that the file does not name
49 reactions and 41 genes.
The model file names no subsystems; reactions are grouped by the subsystem or pathway that their identifiers have in BiGG, VMH, KEGG or MetaCyc, so a group may be only a fragment of its pathway.

1. ADNt2r
   H+ [extracellular space] + Adenosine [extracellular space] <-> H+ [cytosol] + Adenosine [cytosol]
   Genes: bin91.fa_assembly.RAST.CDS.1348 and bin91.fa_assembly.RAST.CDS.1348_mRNA

2. oligopeptide-transporting ATPase, EC 3.6.3.23
   H2O [cytosol] + ATP [cytosol] + L-alanylglycine [extracellular space] -> ADP [cytosol] + Phosphate [cytosol] + H+ [cytosol] + L-alanylglycine [cytosol]
   Genes: bin91.fa_assembly.RAST.CDS.860 and bin91.fa_assembly.RAST.CDS.2377_mRNA and bin91.fa_assembly.RAST.CDS.860_mRNA and bin91.fa_assembly.RAST.CDS.2377

3. Dipeptide transport via ABC system (ala-thr), EC 3.A.1.5.-
   H2O [cytosol] + ATP [cytosol] + ala-L-Thr-L [extracellular space] -> ADP [cytosol] + Phosphate [cytosol] + H+ [cytosol] + ala-L-Thr-L [cytosol]
   Genes: bin91.fa_assembly.RAST.CDS.860 and bin91.fa_assembly.RAST.CDS.2377_mRNA and bin91.fa_assembly.RAST.CDS.860_mRNA and bin91.fa_assembly.RAST.CDS.2377

4. Dipeptide transport via ABC system (ala-glu), EC 3.A.1.5.-
   H2O [cytosol] + ATP [cytosol] + ala-L-glu-L [extracellular space] -> ADP [cytosol] + Phosphate [cytosol] + H+ [cytosol] + ala-L-glu-L [cytosol]
   Genes: bin91.fa_assembly.RAST.CDS.860 and bin91.fa_assembly.RAST.CDS.2377_mRNA and bin91.fa_assembly.RAST.CDS.860_mRNA and bin91.fa_assembly.RAST.CDS.2377

5. salicin transport via PEP:Pyr PTS
   Phosphoenolpyruvate [cytosol] + Salicin [extracellular space] <-> Pyruvate [cytosol] + Salicin-6P [cytosol]
   Genes: bin91.fa_assembly.RAST.CDS.1443_mRNA and bin91.fa_assembly.RAST.CDS.1442_mRNA and bin91.fa_assembly.RAST.CDS.1442 and bin91.fa_assembly.RAST.CDS.694_mRNA and bin91.fa_assembly.RAST.CDS.694 and bin91.fa_assembly.RAST.CDS.1443

6. mannitol transport via PEP:Pyr PTS
   Phosphoenolpyruvate [cytosol] + D-Mannitol [extracellular space] <-> Pyruvate [cytosol] + D-mannitol-1-phosphate [cytosol]
   Genes: bin91.fa_assembly.RAST.CDS.1443_mRNA and bin91.fa_assembly.RAST.CDS.1442_mRNA and bin91.fa_assembly.RAST.CDS.1442 and bin91.fa_assembly.RAST.CDS.694_mRNA and bin91.fa_assembly.RAST.CDS.694 and bin91.fa_assembly.RAST.CDS.1443

7. N-Acetyl-D-glucosamine transport via PEP:Pyr PTS
   Phosphoenolpyruvate [cytosol] + N-Acetyl-D-glucosamine [extracellular space] <-> Pyruvate [cytosol] + N-Acetyl-D-glucosamine 6-phosphate [cytosol]
   Genes: bin91.fa_assembly.RAST.CDS.1443_mRNA and bin91.fa_assembly.RAST.CDS.1442_mRNA and bin91.fa_assembly.RAST.CDS.1442 and bin91.fa_assembly.RAST.CDS.694_mRNA and bin91.fa_assembly.RAST.CDS.694 and bin91.fa_assembly.RAST.CDS.1443

8. INSt2r
   H+ [extracellular space] + Inosine [extracellular space] <-> H+ [cytosol] + Inosine [cytosol]
   Genes: bin91.fa_assembly.RAST.CDS.1348 and bin91.fa_assembly.RAST.CDS.1348_mRNA

9. nickel transport via ABC system, EC 3.6.3.24
   H2O [cytosol] + ATP [cytosol] + Ni2+ [extracellular space] -> ADP [cytosol] + Phosphate [cytosol] + H+ [cytosol] + Ni2+ [cytosol]
   Genes: bin91.fa_assembly.RAST.CDS.958 and bin91.fa_assembly.RAST.CDS.589_mRNA and bin91.fa_assembly.RAST.CDS.958_mRNA and bin91.fa_assembly.RAST.CDS.589 and bin91.fa_assembly.RAST.CDS.956_mRNA and bin91.fa_assembly.RAST.CDS.956

10. oligopeptide-transporting ATPase, EC 3.6.3.23
   H2O [cytosol] + ATP [cytosol] + Gly-Met [extracellular space] -> ADP [cytosol] + Phosphate [cytosol] + H+ [cytosol] + Gly-Met [cytosol]
   Genes: bin91.fa_assembly.RAST.CDS.860 and bin91.fa_assembly.RAST.CDS.2377_mRNA and bin91.fa_assembly.RAST.CDS.860_mRNA and bin91.fa_assembly.RAST.CDS.2377

11. phosphate-transporting ATPase, EC 3.6.3.27, 7.3.2.1
   H2O [cytosol] + ATP [cytosol] + Phosphate [extracellular space] -> ADP [cytosol] + 2 Phosphate [cytosol] + H+ [cytosol]
   Genes: bin91.fa_assembly.RAST.CDS.348 and bin91.fa_assembly.RAST.CDS.348_mRNA

12. Hexadecanoate transport via proton symport
   H+ [extracellular space] + Palmitate [extracellular space] <-> H+ [cytosol] + Palmitate [cytosol]
   Genes: bin91.fa_assembly.RAST.CDS.2229_mRNA and bin91.fa_assembly.RAST.CDS.2229

13. oligopeptide-transporting ATPase, EC 3.6.3.23
   H2O [cytosol] + ATP [cytosol] + ala-L-asp-L [extracellular space] -> ADP [cytosol] + Phosphate [cytosol] + H+ [cytosol] + ala-L-asp-L [cytosol]
   Genes: bin91.fa_assembly.RAST.CDS.860 and bin91.fa_assembly.RAST.CDS.2377_mRNA and bin91.fa_assembly.RAST.CDS.860_mRNA and bin91.fa_assembly.RAST.CDS.2377

14. Gly-Phe ABC transporters, EC 3.A.1.5.-
   H2O [cytosol] + ATP [cytosol] + Gly-Phe [extracellular space] -> ADP [cytosol] + Phosphate [cytosol] + H+ [cytosol] + Gly-Phe [cytosol]
   Genes: bin91.fa_assembly.RAST.CDS.860 and bin91.fa_assembly.RAST.CDS.2377_mRNA and bin91.fa_assembly.RAST.CDS.860_mRNA and bin91.fa_assembly.RAST.CDS.2377

15. Butyro-betaine ABC transport
   H2O [cytosol] + ATP [cytosol] + Butyro-betaine [extracellular space] -> ADP [cytosol] + Phosphate [cytosol] + H+ [cytosol] + Butyro-betaine [cytosol]
   Genes: bin91.fa_assembly.RAST.CDS.154_mRNA and bin91.fa_assembly.RAST.CDS.153 and bin91.fa_assembly.RAST.CDS.154 and bin91.fa_assembly.RAST.CDS.153_mRNA

16. Gly-Cys ABC transporters, EC 3.A.1.5.-
   H2O [cytosol] + ATP [cytosol] + Gly-Cys [extracellular space] -> ADP [cytosol] + Phosphate [cytosol] + H+ [cytosol] + Gly-Cys [cytosol]
   Genes: bin91.fa_assembly.RAST.CDS.860 and bin91.fa_assembly.RAST.CDS.1494 and bin91.fa_assembly.RAST.CDS.860_mRNA and bin91.fa_assembly.RAST.CDS.2377 and bin91.fa_assembly.RAST.CDS.2377_mRNA

17. putrescine transport via ABC system, EC 3.6.3.31
   H2O [cytosol] + ATP [cytosol] + Putrescine [extracellular space] -> ADP [cytosol] + Phosphate [cytosol] + H+ [cytosol] + Putrescine [cytosol]
   Genes: bin91.fa_assembly.RAST.CDS.1311_mRNA and bin91.fa_assembly.RAST.CDS.514_mRNA and bin91.fa_assembly.RAST.CDS.1312 and bin91.fa_assembly.RAST.CDS.1313 and bin91.fa_assembly.RAST.CDS.1313_mRNA and bin91.fa_assembly.RAST.CDS.1311 and bin91.fa_assembly.RAST.CDS.514 and bin91.fa_assembly.RAST.CDS.1314_mRNA and bin91.fa_assembly.RAST.CDS.1314 and bin91.fa_assembly.RAST.CDS.1312_mRNA

18. oligopeptide-transporting ATPase, EC 3.6.3.23
   H2O [cytosol] + ATP [cytosol] + Gly-Gln [extracellular space] -> ADP [cytosol] + Phosphate [cytosol] + H+ [cytosol] + Gly-Gln [cytosol]
   Genes: bin91.fa_assembly.RAST.CDS.860 and bin91.fa_assembly.RAST.CDS.2377_mRNA and bin91.fa_assembly.RAST.CDS.860_mRNA and bin91.fa_assembly.RAST.CDS.2377

19. cytosine transport in via proton symport
   H+ [extracellular space] + Cytosine [extracellular space] <-> H+ [cytosol] + Cytosine [cytosol]
   Genes: bin91.fa_assembly.RAST.CDS.98_mRNA and bin91.fa_assembly.RAST.CDS.98

20. Gly-Try ABC transporters, EC 3.A.1.5.-
   H2O [cytosol] + ATP [cytosol] + Gly-Tyr [extracellular space] -> ADP [cytosol] + Phosphate [cytosol] + H+ [cytosol] + Gly-Tyr [cytosol]
   Genes: bin91.fa_assembly.RAST.CDS.860 and bin91.fa_assembly.RAST.CDS.2377_mRNA and bin91.fa_assembly.RAST.CDS.860_mRNA and bin91.fa_assembly.RAST.CDS.2377

21. Tetradecanoate transport via proton symport
   H+ [extracellular space] + Myristic acid [extracellular space] <-> H+ [cytosol] + Myristic acid [cytosol]
   Genes: bin91.fa_assembly.RAST.CDS.2229_mRNA and bin91.fa_assembly.RAST.CDS.2229

22. arsenobetaine transport in via ABC system
   H2O [cytosol] + ATP [cytosol] + ARSENOBETAINE [extracellular space] -> ADP [cytosol] + Phosphate [cytosol] + H+ [cytosol] + ARSENOBETAINE [cytosol]
   Genes: bin91.fa_assembly.RAST.CDS.154_mRNA and bin91.fa_assembly.RAST.CDS.153 and bin91.fa_assembly.RAST.CDS.154 and bin91.fa_assembly.RAST.CDS.153_mRNA

23. oligopeptide-transporting ATPase, EC 3.6.3.23
   H2O [cytosol] + ATP [cytosol] + Ala-Leu [extracellular space] -> ADP [cytosol] + Phosphate [cytosol] + H+ [cytosol] + Ala-Leu [cytosol]
   Genes: bin91.fa_assembly.RAST.CDS.860 and bin91.fa_assembly.RAST.CDS.2377_mRNA and bin91.fa_assembly.RAST.CDS.860_mRNA and bin91.fa_assembly.RAST.CDS.2377

24. oligopeptide-transporting ATPase, EC 3.6.3.23
   H2O [cytosol] + ATP [cytosol] + gly-asp-L [extracellular space] -> ADP [cytosol] + Phosphate [cytosol] + H+ [cytosol] + gly-asp-L [cytosol]
   Genes: bin91.fa_assembly.RAST.CDS.860 and bin91.fa_assembly.RAST.CDS.2377_mRNA and bin91.fa_assembly.RAST.CDS.860_mRNA and bin91.fa_assembly.RAST.CDS.2377

25. Dipeptide transport via ABC system (gly-pro-L), EC 3.A.1.5.-
   H2O [cytosol] + ATP [cytosol] + gly-pro-L [extracellular space] -> ADP [cytosol] + Phosphate [cytosol] + H+ [cytosol] + gly-pro-L [cytosol]
   Genes: bin91.fa_assembly.RAST.CDS.860 and bin91.fa_assembly.RAST.CDS.2377_mRNA and bin91.fa_assembly.RAST.CDS.860_mRNA and bin91.fa_assembly.RAST.CDS.2377

26. Gly-Leu ABC transporters, EC 3.A.1.5.-
   H2O [cytosol] + ATP [cytosol] + Gly-Leu [extracellular space] -> ADP [cytosol] + Phosphate [cytosol] + H+ [cytosol] + Gly-Leu [cytosol]
   Genes: bin91.fa_assembly.RAST.CDS.860 and bin91.fa_assembly.RAST.CDS.2377_mRNA and bin91.fa_assembly.RAST.CDS.860_mRNA and bin91.fa_assembly.RAST.CDS.2377

27. Dipeptide transport via ABC system (gly-glu)
   H2O [cytosol] + ATP [cytosol] + gly-glu-L [extracellular space] -> ADP [cytosol] + Phosphate [cytosol] + H+ [cytosol] + gly-glu-L [cytosol]
   Genes: bin91.fa_assembly.RAST.CDS.860 and bin91.fa_assembly.RAST.CDS.2377_mRNA and bin91.fa_assembly.RAST.CDS.860_mRNA and bin91.fa_assembly.RAST.CDS.2377

28. oligopeptide-transporting ATPase, EC 3.6.3.23
   H2O [cytosol] + ATP [cytosol] + Ala-Gln [extracellular space] -> ADP [cytosol] + Phosphate [cytosol] + H+ [cytosol] + Ala-Gln [cytosol]
   Genes: bin91.fa_assembly.RAST.CDS.860 and bin91.fa_assembly.RAST.CDS.2377_mRNA and bin91.fa_assembly.RAST.CDS.860_mRNA and bin91.fa_assembly.RAST.CDS.2377

29. Dipeptide transport via ABC system (met-ala), EC 3.A.1.5.-
   H2O [cytosol] + ATP [cytosol] + met-L-ala-L [extracellular space] -> ADP [cytosol] + Phosphate [cytosol] + H+ [cytosol] + met-L-ala-L [cytosol]
   Genes: bin91.fa_assembly.RAST.CDS.860 and bin91.fa_assembly.RAST.CDS.2377_mRNA and bin91.fa_assembly.RAST.CDS.860_mRNA and bin91.fa_assembly.RAST.CDS.2377

30. Dipeptide transport via ABC system (gly-asn), EC 3.A.1.5.-
   H2O [cytosol] + ATP [cytosol] + gly-asn-L [extracellular space] -> ADP [cytosol] + Phosphate [cytosol] + H+ [cytosol] + gly-asn-L [cytosol]
   Genes: bin91.fa_assembly.RAST.CDS.860 and bin91.fa_assembly.RAST.CDS.2377_mRNA and bin91.fa_assembly.RAST.CDS.860_mRNA and bin91.fa_assembly.RAST.CDS.2377

31. Octadecanoate transport via proton symport
   H+ [extracellular space] + ocdca [extracellular space] <-> H+ [cytosol] + ocdca [cytosol]
   Genes: bin91.fa_assembly.RAST.CDS.2229_mRNA and bin91.fa_assembly.RAST.CDS.2229

32. oligopeptide-transporting ATPase, EC 3.6.3.23
   H2O [cytosol] + ATP [cytosol] + Ala-His [extracellular space] -> ADP [cytosol] + Phosphate [cytosol] + H+ [cytosol] + Ala-His [cytosol]
   Genes: bin91.fa_assembly.RAST.CDS.860 and bin91.fa_assembly.RAST.CDS.2377_mRNA and bin91.fa_assembly.RAST.CDS.860_mRNA and bin91.fa_assembly.RAST.CDS.2377

33. Zn2+:proton symport
   Zn2+ [extracellular space] + H+ [extracellular space] <-> Zn2+ [cytosol] + H+ [cytosol]
   Genes: bin91.fa_assembly.RAST.CDS.1659_mRNA and bin91.fa_assembly.RAST.CDS.1659

34. Tetrathionate transport in via proton symport
   H+ [extracellular space] + Tetrathionate [extracellular space] <-> H+ [cytosol] + Tetrathionate [cytosol]

35. formate transport in via proton symport
   Formate [extracellular space] + H+ [extracellular space] <-> Formate [cytosol] + H+ [cytosol]

36. ATP phosphohydrolase (ferric-ion-transporting), EC 3.6.3.30
   H2O [cytosol] + ATP [cytosol] + fe3 [extracellular space] -> ADP [cytosol] + Phosphate [cytosol] + H+ [cytosol] + fe3 [cytosol]

37. D-lactate transport via proton symport (periplasm)
   H+ [extracellular space] + D-Lactate [extracellular space] <-> H+ [cytosol] + D-Lactate [cytosol]

38. h2s transport (periplasm)
   H2S [cytosol] <-> H2S [extracellular space]

39. nitrite transport in via proton symport, reversible
   H+ [extracellular space] + Nitrite [extracellular space] -> Nitrite [cytosol] + H+ [cytosol]

40. Copper transport via ABC system
   H2O [cytosol] + ATP [cytosol] + Cu2+ [extracellular space] -> ADP [cytosol] + Phosphate [cytosol] + Cu2+ [cytosol] + H+ [cytosol]

41. Glutathione transport via proton symport
   GSH [extracellular space] + H+ [extracellular space] -> GSH [cytosol] + H+ [cytosol]

42. citrate transport in via Co complex
   H+ [extracellular space] + Citrate [extracellular space] + Co2+ [extracellular space] -> H+ [cytosol] + Citrate [cytosol] + Co2+ [cytosol]

43. riboflavin transport in via proton symport
   H+ [extracellular space] + Riboflavin [extracellular space] -> H+ [cytosol] + Riboflavin [cytosol]

44. iron (III) dicitrate transport via ABC system
   H2O [cytosol] + ATP [cytosol] + 2 Citrate [extracellular space] + fe3 [extracellular space] -> ADP [cytosol] + Phosphate [cytosol] + H+ [cytosol] + 2 Citrate [cytosol] + fe3 [cytosol]

45. citrate transport in via Mn complex
   Mn2+ [extracellular space] + H+ [extracellular space] + Citrate [extracellular space] -> Mn2+ [cytosol] + H+ [cytosol] + Citrate [cytosol]

46. Citrate-Mg2+:H+ symporter
   H+ [extracellular space] + Citrate [extracellular space] + Mg [extracellular space] -> H+ [cytosol] + Citrate [cytosol] + Mg [cytosol]

47. citrate-Ca2+:H+ symporter
   Ca2+ [extracellular space] + H+ [extracellular space] + Citrate [extracellular space] -> Ca2+ [cytosol] + H+ [cytosol] + Citrate [cytosol]

48. folate transport via proton simport
   H+ [extracellular space] + Folate [extracellular space] -> H+ [cytosol] + Folate [cytosol]

49. GMP transport via proton symport
   H+ [extracellular space] + GMP [extracellular space] -> H+ [cytosol] + GMP [cytosol]

Genes: bin91.fa_assembly.RAST.CDS.1348, bin91.fa_assembly.RAST.CDS.1348_mRNA, bin91.fa_assembly.RAST.CDS.860, bin91.fa_assembly.RAST.CDS.2377_mRNA, bin91.fa_assembly.RAST.CDS.860_mRNA, bin91.fa_assembly.RAST.CDS.2377, bin91.fa_assembly.RAST.CDS.1443_mRNA, bin91.fa_assembly.RAST.CDS.1442_mRNA, bin91.fa_assembly.RAST.CDS.1442, bin91.fa_assembly.RAST.CDS.694_mRNA, bin91.fa_assembly.RAST.CDS.694, bin91.fa_assembly.RAST.CDS.1443, bin91.fa_assembly.RAST.CDS.958, bin91.fa_assembly.RAST.CDS.589_mRNA, bin91.fa_assembly.RAST.CDS.958_mRNA, bin91.fa_assembly.RAST.CDS.589, bin91.fa_assembly.RAST.CDS.956_mRNA, bin91.fa_assembly.RAST.CDS.956, bin91.fa_assembly.RAST.CDS.348, bin91.fa_assembly.RAST.CDS.348_mRNA, bin91.fa_assembly.RAST.CDS.2229_mRNA, bin91.fa_assembly.RAST.CDS.2229, bin91.fa_assembly.RAST.CDS.154_mRNA, bin91.fa_assembly.RAST.CDS.153, bin91.fa_assembly.RAST.CDS.154, bin91.fa_assembly.RAST.CDS.153_mRNA, bin91.fa_assembly.RAST.CDS.1494, bin91.fa_assembly.RAST.CDS.1311_mRNA, bin91.fa_assembly.RAST.CDS.514_mRNA, bin91.fa_assembly.RAST.CDS.1312, bin91.fa_assembly.RAST.CDS.1313, bin91.fa_assembly.RAST.CDS.1313_mRNA, bin91.fa_assembly.RAST.CDS.1311, bin91.fa_assembly.RAST.CDS.514, bin91.fa_assembly.RAST.CDS.1314_mRNA, bin91.fa_assembly.RAST.CDS.1314, bin91.fa_assembly.RAST.CDS.1312_mRNA, bin91.fa_assembly.RAST.CDS.98_mRNA, bin91.fa_assembly.RAST.CDS.98, bin91.fa_assembly.RAST.CDS.1659_mRNA, bin91.fa_assembly.RAST.CDS.1659